A KEGG organism pathway
Organism: Xylella fastidiosa MUL0034 (Prokaryotes > Bacteria > other Gammaproteobacteria > Xylella)
Projected from a reference pathway through KEGG orthologs, so not all of it need apply to this organism.
Only part of this genome's gene assignments is listed here.

Reactions
* 1D-myo-Inositol 3-phosphate => myo-Inositol. 1D-myo-Inositol 3-phosphate + H2O <=> myo-Inositol + Orthophosphate (R01187, EC 3.1.3.25). Catalysed by myo-inositol-1(or 4)-monophosphatase: P303_07210.
* Inositol 1-phosphate => myo-Inositol. Inositol 1-phosphate + H2O <=> myo-Inositol + Orthophosphate (R01185, EC 3.1.3.25). Catalysed by myo-inositol-1(or 4)-monophosphatase: P303_07210.
* Glycerone phosphate => D-Glyceraldehyde 3-phosphate. D-Glyceraldehyde 3-phosphate <=> Glycerone phosphate (R01015, EC 5.3.1.1). Catalysed by triosephosphate isomerase (TIM): P303_10580.
* myo-Inositol 4-phosphate => myo-Inositol. myo-Inositol 4-phosphate + H2O <=> myo-Inositol + Orthophosphate (R01186, EC 3.1.3.25). Catalysed by myo-inositol-1(or 4)-monophosphatase: P303_07210.

Name of this pathway: Inositol phosphate metabolism - Xylella fastidiosa MUL0034
KEGG pathway xfl00562
Class: Metabolism > Carbohydrate metabolism
